NAD de novo biosynthesis II (from tryptophan) in an organism or community that the file does not name
Subsystem of metacyc_16_0_correct_with_REVERSE (sthiele/pyasp), a genome-scale metabolic model of an organism or community that the file does not name. It holds 8 reactions.
The model file names no subsystems; reactions are grouped by the subsystem or pathway that their identifiers have in BiGG, VMH, KEGG or MetaCyc, so a group may be only a fragment of its pathway.

- aminocarboxymuconate semialdehyde: C7H5NO5 → quinolinate: C7H3NO4 + H2O: H2O in the CCO-CYTOSOL. rxn02989, no gene assigned.
- 2 H+: H + 5-phospho-alpha-D-ribose 1-diphosphate: C5H8O14P3 + quinolinate: C7H3NO4 → CO2: CO2 + diphosphate: HO7P2 + nicotinate D-ribonucleotide: C11H12NO9P in the CCO-CYTOSOL. Nicotinate-nucleotide:pyrophosphate phosphoribosyltransferase, no gene assigned.
- H+: H + ATP: C10H12N5O13P3 + nicotinate D-ribonucleotide: C11H12NO9P → diphosphate: HO7P2 + nicotinate adenine dinucleotide: C21H24N6O15P2 in the CCO-CYTOSOL. ATP:nicotinamide-nucleotide adenylyltransferase, no gene assigned.
- ATP: C10H12N5O13P3 + nicotinate adenine dinucleotide: C21H24N6O15P2 + L-glutamine: C5H10N2O3 + H2O: H2O → H+: H + L-glutamate: C5H8NO4 + AMP: C10H12N5O7P + diphosphate: HO7P2 + NAD+: C21H26N7O14P2 in the CCO-CYTOSOL. Deamido-NAD+:L-glutamine amido-ligase (AMP-forming), no gene assigned.
- 2 H+: H + oxygen: O2 + L-tryptophan: C11H12N2O2 → N-formylkynurenine: C11H14N2O4 in the CCO-CYTOSOL. D-tryptophan:oxygen 2,3-oxidoreductase (decyclizing), no gene assigned.
- N-formylkynurenine: C11H14N2O4 + H2O: H2O → 3 H+: H + kynurenine: C10H12N2O3 + formate: CHO2 in the CCO-CYTOSOL. aryl-formylamine amidohydrolase, no gene assigned.
- H+: H + oxygen: O2 + NADPH: C21H26N7O17P3 + kynurenine: C10H12N2O3 → H2O: H2O + NADP+: C21H25N7O17P3 + 3-hydroxy-L-kynurenine: C10H12N2O4 in the CCO-CYTOSOL. Kynurenine 3-monooxygenase, no gene assigned.
- 2 H+: H + L-tryptophan: C11H12N2O2 + oxygen: O2 → N-formylkynurenine: C11H14N2O4 in the CCO-CYTOSOL. D-tryptophan:oxygen 2,3-oxidoreductase (decyclizing), no gene assigned.